Metabolic pathways - Mahella australiensis (part 1 of 5)
KEGG pathway mas01100
Organism: Mahella australiensis (Prokaryotes > Bacteria > Clostridia > Mahella)
Derived from the reference map by orthology, which does not show that the pathway is active here.
Class: Pathway map

Fatty acid biosynthesis, elongation (module M00083, complete in this genome):
(1) Acetyl-[acyl-carrier protein] + Malonyl-[acyl-carrier protein] <=> Acetoacetyl-[acp]. Acetyl-[acyl-carrier protein] + Malonyl-[acyl-carrier protein] <=> Acetoacetyl-[acp] + CO2 + Acyl-carrier protein (R04355, EC 2.3.1.179). Catalysed by 3-oxoacyl-[acyl-carrier-protein] synthase II: Mahau_1050.
(2) Acetoacetyl-[acp] <=> (3R)-3-Hydroxybutanoyl-[acyl-carrier protein]. (3R)-3-Hydroxybutanoyl-[acyl-carrier protein] + NADP+ <=> Acetoacetyl-[acp] + NADPH + H+ (R04533, EC 1.1.1.100). Catalysed by 3-oxoacyl-[acyl-carrier protein] reductase: Mahau_1048, Mahau_1992.
(3) (3R)-3-Hydroxybutanoyl-[acyl-carrier protein] <=> But-2-enoyl-[acyl-carrier protein]. (3R)-3-Hydroxybutanoyl-[acyl-carrier protein] <=> But-2-enoyl-[acyl-carrier protein] + H2O (R04428, EC 4.2.1.59). Catalysed by 3-hydroxyacyl-[acyl-carrier-protein] dehydratase: Mahau_0277.
(4) But-2-enoyl-[acyl-carrier protein] <=> Butyryl-[acp]. Butyryl-[acp] + NAD+ <=> But-2-enoyl-[acyl-carrier protein] + NADH + H+ (R04429, EC 1.3.1.9). Catalysed by enoyl-[acyl-carrier protein] reductase II: Mahau_1046.
(5) Butyryl-[acp] + Malonyl-[acyl-carrier protein] <=> 3-Oxohexanoyl-[acp]. Butyryl-[acp] + Malonyl-[acyl-carrier protein] <=> 3-Oxohexanoyl-[acp] + CO2 + Acyl-carrier protein (R04952, EC 2.3.1.179). Catalysed by 3-oxoacyl-[acyl-carrier-protein] synthase II: Mahau_1050.
(6) 3-Oxohexanoyl-[acp] <=> (3R)-3-Hydroxyhexanoyl-[acyl-carrier protein]. (3R)-3-Hydroxyhexanoyl-[acyl-carrier protein] + NADP+ <=> 3-Oxohexanoyl-[acp] + NADPH + H+ (R04953, EC 1.1.1.100). Catalysed by 3-oxoacyl-[acyl-carrier protein] reductase: Mahau_1048, Mahau_1992.
(7) (3R)-3-Hydroxyhexanoyl-[acyl-carrier protein] <=> trans-Hex-2-enoyl-[acp]. (3R)-3-Hydroxyhexanoyl-[acyl-carrier protein] <=> trans-Hex-2-enoyl-[acp] + H2O (R04954, EC 4.2.1.59). Catalysed by 3-hydroxyacyl-[acyl-carrier-protein] dehydratase: Mahau_0277.
(8) trans-Hex-2-enoyl-[acp] <=> Hexanoyl-[acp]. Hexanoyl-[acp] + NAD+ <=> trans-Hex-2-enoyl-[acp] + NADH + H+ (R04955, EC 1.3.1.9). Catalysed by enoyl-[acyl-carrier protein] reductase II: Mahau_1046.
(9) Hexanoyl-[acp] + Malonyl-[acyl-carrier protein] <=> 3-Oxooctanoyl-[acp]. Hexanoyl-[acp] + Malonyl-[acyl-carrier protein] <=> 3-Oxooctanoyl-[acp] + CO2 + Acyl-carrier protein (R04957, EC 2.3.1.179). Catalysed by 3-oxoacyl-[acyl-carrier-protein] synthase II: Mahau_1050.
(10) 3-Oxooctanoyl-[acp] <=> (3R)-3-Hydroxyoctanoyl-[acyl-carrier protein]. (3R)-3-Hydroxyoctanoyl-[acyl-carrier protein] + NADP+ <=> 3-Oxooctanoyl-[acp] + NADPH + H+ (R04536, EC 1.1.1.100). Catalysed by 3-oxoacyl-[acyl-carrier protein] reductase: Mahau_1048, Mahau_1992.
(11) (3R)-3-Hydroxyoctanoyl-[acyl-carrier protein] <=> trans-Oct-2-enoyl-[acp]. (3R)-3-Hydroxyoctanoyl-[acyl-carrier protein] <=> trans-Oct-2-enoyl-[acp] + H2O (R04537, EC 4.2.1.59). Catalysed by 3-hydroxyacyl-[acyl-carrier-protein] dehydratase: Mahau_0277.
(12) trans-Oct-2-enoyl-[acp] <=> Octanoyl-[acp]. Octanoyl-[acp] + NAD+ <=> trans-Oct-2-enoyl-[acp] + NADH + H+ (R04958, EC 1.3.1.9). Catalysed by enoyl-[acyl-carrier protein] reductase II: Mahau_1046.
(13) Octanoyl-[acp] + Malonyl-[acyl-carrier protein] <=> 3-Oxodecanoyl-[acp]. Octanoyl-[acp] + Malonyl-[acyl-carrier protein] <=> 3-Oxodecanoyl-[acp] + CO2 + Acyl-carrier protein (R04960, EC 2.3.1.179). Catalysed by 3-oxoacyl-[acyl-carrier-protein] synthase II: Mahau_1050.
(14) 3-Oxodecanoyl-[acp] <=> (3R)-3-Hydroxydecanoyl-[acyl-carrier protein]. (3R)-3-Hydroxydecanoyl-[acyl-carrier protein] + NADP+ <=> 3-Oxodecanoyl-[acp] + NADPH (R04534, EC 1.1.1.100). Catalysed by 3-oxoacyl-[acyl-carrier protein] reductase: Mahau_1048, Mahau_1992.
(15) (3R)-3-Hydroxydecanoyl-[acyl-carrier protein] <=> trans-Dec-2-enoyl-[acp]. (3R)-3-Hydroxydecanoyl-[acyl-carrier protein] <=> trans-Dec-2-enoyl-[acp] + H2O (R04535, EC 4.2.1.59). Catalysed by 3-hydroxyacyl-[acyl-carrier-protein] dehydratase: Mahau_0277.
(16) trans-Dec-2-enoyl-[acp] <=> Decanoyl-[acp]. Decanoyl-[acp] + NAD+ <=> trans-Dec-2-enoyl-[acp] + NADH + H+ (R04961, EC 1.3.1.9). Catalysed by enoyl-[acyl-carrier protein] reductase II: Mahau_1046.
(17) Decanoyl-[acp] + Malonyl-[acyl-carrier protein] <=> 3-Oxododecanoyl-[acp]. Decanoyl-[acp] + Malonyl-[acyl-carrier protein] <=> 3-Oxododecanoyl-[acp] + CO2 + Acyl-carrier protein (R04963, EC 2.3.1.179). Catalysed by 3-oxoacyl-[acyl-carrier-protein] synthase II: Mahau_1050.
(18) 3-Oxododecanoyl-[acp] <=> (3R)-3-Hydroxydodecanoyl-[acyl-carrier protein]. (3R)-3-Hydroxydodecanoyl-[acyl-carrier protein] + NADP+ <=> 3-Oxododecanoyl-[acp] + NADPH + H+ (R04964, EC 1.1.1.100). Catalysed by 3-oxoacyl-[acyl-carrier protein] reductase: Mahau_1048, Mahau_1992.
(19) (3R)-3-Hydroxydodecanoyl-[acyl-carrier protein] <=> trans-Dodec-2-enoyl-[acp]. (3R)-3-Hydroxydodecanoyl-[acyl-carrier protein] <=> trans-Dodec-2-enoyl-[acp] + H2O (R04965, EC 4.2.1.59). Catalysed by 3-hydroxyacyl-[acyl-carrier-protein] dehydratase: Mahau_0277.
(20) trans-Dodec-2-enoyl-[acp] <=> Dodecanoyl-[acyl-carrier protein]. Dodecanoyl-[acyl-carrier protein] + NAD+ <=> trans-Dodec-2-enoyl-[acp] + NADH + H+ (R04724, EC 1.3.1.9). Catalysed by enoyl-[acyl-carrier protein] reductase II: Mahau_1046.
(21) Dodecanoyl-[acyl-carrier protein] + Malonyl-[acyl-carrier protein] <=> 3-Oxotetradecanoyl-[acp]. Dodecanoyl-[acyl-carrier protein] + Malonyl-[acyl-carrier protein] <=> 3-Oxotetradecanoyl-[acp] + CO2 + Acyl-carrier protein (R04726, EC 2.3.1.179). Catalysed by 3-oxoacyl-[acyl-carrier-protein] synthase II: Mahau_1050.
(22) 3-Oxotetradecanoyl-[acp] <=> (3R)-3-Hydroxytetradecanoyl-[acyl-carrier protein]. (3R)-3-Hydroxytetradecanoyl-[acyl-carrier protein] + NADP+ <=> 3-Oxotetradecanoyl-[acp] + NADPH + H+ (R04566, EC 1.1.1.100). Catalysed by 3-oxoacyl-[acyl-carrier protein] reductase: Mahau_1048, Mahau_1992.
(23) (3R)-3-Hydroxytetradecanoyl-[acyl-carrier protein] <=> trans-Tetradec-2-enoyl-[acp]. (3R)-3-Hydroxytetradecanoyl-[acyl-carrier protein] <=> trans-Tetradec-2-enoyl-[acp] + H2O (R04568, EC 4.2.1.59). Catalysed by 3-hydroxyacyl-[acyl-carrier-protein] dehydratase: Mahau_0277.
(24) trans-Tetradec-2-enoyl-[acp] <=> Tetradecanoyl-[acp]. Tetradecanoyl-[acp] + NAD+ <=> trans-Tetradec-2-enoyl-[acp] + NADH + H+ (R04966, EC 1.3.1.9). Catalysed by enoyl-[acyl-carrier protein] reductase II: Mahau_1046.
(25) Tetradecanoyl-[acp] + Malonyl-[acyl-carrier protein] <=> 3-Oxohexadecanoyl-[acp]. Tetradecanoyl-[acp] + Malonyl-[acyl-carrier protein] <=> 3-Oxohexadecanoyl-[acp] + CO2 + Acyl-carrier protein (R04968, EC 2.3.1.179). Catalysed by 3-oxoacyl-[acyl-carrier-protein] synthase II: Mahau_1050.
(26) 3-Oxohexadecanoyl-[acp] <=> (3R)-3-Hydroxypalmitoyl-[acyl-carrier protein]. (3R)-3-Hydroxypalmitoyl-[acyl-carrier protein] + NADP+ <=> 3-Oxohexadecanoyl-[acp] + NADPH + H+ (R04543, EC 1.1.1.100). Catalysed by 3-oxoacyl-[acyl-carrier protein] reductase: Mahau_1048, Mahau_1992.
(27) (3R)-3-Hydroxypalmitoyl-[acyl-carrier protein] <=> trans-Hexadec-2-enoyl-[acp]. (3R)-3-Hydroxypalmitoyl-[acyl-carrier protein] <=> trans-Hexadec-2-enoyl-[acp] + H2O (R04544, EC 4.2.1.59). Catalysed by 3-hydroxyacyl-[acyl-carrier-protein] dehydratase: Mahau_0277.
(28) trans-Hexadec-2-enoyl-[acp] <=> Hexadecanoyl-[acp]. Hexadecanoyl-[acp] + NAD+ <=> trans-Hexadec-2-enoyl-[acp] + NADH + H+ (R04969, EC 1.3.1.9). Catalysed by enoyl-[acyl-carrier protein] reductase II: Mahau_1046.

Valine/isoleucine biosynthesis, pyruvate => valine / 2-oxobutanoate => isoleucine (module M00019, complete in this genome):
(1) Pyruvate <=> (S)-2-Acetolactate. (S)-2-Acetolactate + CO2 <=> 2 Pyruvate (R00226, EC 2.2.1.6). Catalysed by acetolactate synthase I/II/III large subunit: Mahau_2274; acetolactate synthase I/III small subunit: Mahau_2781.
(2) (S)-2-Acetolactate <=> 3-Hydroxy-3-methyl-2-oxobutanoic acid (R05071, EC 1.1.1.86). Catalysed by ketol-acid reductoisomerase: Mahau_2780.
(3) 3-Hydroxy-3-methyl-2-oxobutanoic acid => (R)-2,3-Dihydroxy-3-methylbutanoate. (R)-2,3-Dihydroxy-3-methylbutanoate + NADP+ <=> 3-Hydroxy-3-methyl-2-oxobutanoic acid + NADPH + H+ (R04440, EC 1.1.1.86). Catalysed by ketol-acid reductoisomerase: Mahau_2780.
- Alternative to steps 2-3: (S)-2-Acetolactate => (R)-2,3-Dihydroxy-3-methylbutanoate. (R)-2,3-Dihydroxy-3-methylbutanoate + NADP+ <=> (S)-2-Acetolactate + NADPH + H+ (R04439, EC 1.1.1.86). Catalysed by ketol-acid reductoisomerase: Mahau_2780.
(4) (R)-2,3-Dihydroxy-3-methylbutanoate <=> 3-Methyl-2-oxobutanoic acid. (R)-2,3-Dihydroxy-3-methylbutanoate <=> 3-Methyl-2-oxobutanoic acid + H2O (R04441, EC 4.2.1.9). Catalysed by dihydroxy-acid dehydratase: Mahau_0213.
(5) 3-Methyl-2-oxobutanoic acid <=> L-Valine. L-Valine + 2-Oxoglutarate <=> 3-Methyl-2-oxobutanoic acid + L-Glutamate (R01214, EC 2.6.1.42). Catalysed by branched-chain amino acid aminotransferase: Mahau_0212.
(6) New starting compound: 2-Oxobutanoate <=> (S)-2-Aceto-2-hydroxybutanoate. Pyruvate + 2-Oxobutanoate <=> (S)-2-Aceto-2-hydroxybutanoate + CO2 (R08648, EC 2.2.1.6). Catalysed by acetolactate synthase I/II/III large subunit: Mahau_2274; acetolactate synthase I/III small subunit: Mahau_2781.
(7) (S)-2-Aceto-2-hydroxybutanoate <=> (R)-3-Hydroxy-3-methyl-2-oxopentanoate (R05069, EC 1.1.1.86). Catalysed by ketol-acid reductoisomerase: Mahau_2780.
(8) (R)-3-Hydroxy-3-methyl-2-oxopentanoate => (R)-2,3-Dihydroxy-3-methylpentanoate. (R)-2,3-Dihydroxy-3-methylpentanoate + NADP+ <=> (R)-3-Hydroxy-3-methyl-2-oxopentanoate + NADPH + H+ (R05068, EC 1.1.1.86). Catalysed by ketol-acid reductoisomerase: Mahau_2780.
(9) (R)-2,3-Dihydroxy-3-methylpentanoate <=> (S)-3-Methyl-2-oxopentanoic acid. (R)-2,3-Dihydroxy-3-methylpentanoate <=> (S)-3-Methyl-2-oxopentanoic acid + H2O (R05070, EC 4.2.1.9). Catalysed by dihydroxy-acid dehydratase: Mahau_0213.
(10) (S)-3-Methyl-2-oxopentanoic acid <=> L-Isoleucine. L-Isoleucine + 2-Oxoglutarate <=> (S)-3-Methyl-2-oxopentanoic acid + L-Glutamate (R02199, EC 2.6.1.42). Catalysed by branched-chain amino acid aminotransferase: Mahau_0212.

Histidine biosynthesis, PRPP => histidine (module M00026, complete in this genome):
(1) 5-Phospho-alpha-D-ribose 1-diphosphate <=> 1-(5-Phospho-D-ribosyl)-ATP. 1-(5-Phospho-D-ribosyl)-ATP + Diphosphate <=> ATP + 5-Phospho-alpha-D-ribose 1-diphosphate (R01071, EC 2.4.2.17). Catalysed by ATP phosphoribosyltransferase: Mahau_0264; ATP phosphoribosyltransferase regulatory subunit: Mahau_0263.
(2) 1-(5-Phospho-D-ribosyl)-ATP <=> Phosphoribosyl-AMP. 1-(5-Phospho-D-ribosyl)-ATP + H2O <=> Phosphoribosyl-AMP + Diphosphate (R04035, EC 3.6.1.31). Catalysed by phosphoribosyl-AMP cyclohydrolase / phosphoribosyl-ATP pyrophosphohydrolase: phosphoribosyl-AMP cyclohydrolase (Mahau_0270).
(3) Phosphoribosyl-AMP <=> 5-(5-Phospho-D-ribosylaminoformimino)-1-(5-phosphoribosyl)-imidazole-4-carboxamide. Phosphoribosyl-AMP + H2O <=> 5-(5-Phospho-D-ribosylaminoformimino)-1-(5-phosphoribosyl)-imidazole-4-carboxamide (R04037, EC 3.5.4.19). Catalysed by phosphoribosyl-AMP cyclohydrolase / phosphoribosyl-ATP pyrophosphohydrolase: phosphoribosyl-AMP cyclohydrolase.
(4) 5-(5-Phospho-D-ribosylaminoformimino)-1-(5-phosphoribosyl)-imidazole-4-carboxamide <=> N-(5'-Phospho-D-1'-ribulosylformimino)-5-amino-1-(5''-phospho-D-ribosyl)-4-imidazolecarboxamide (R04640, EC 5.3.1.16). Catalysed by phosphoribosylformimino-5-aminoimidazole carboxamide ribotide isomerase: Mahau_0268.
(5) N-(5'-Phospho-D-1'-ribulosylformimino)-5-amino-1-(5''-phospho-D-ribosyl)-4-imidazolecarboxamide <=> D-erythro-1-(Imidazol-4-yl)glycerol 3-phosphate. N-(5'-Phospho-D-1'-ribulosylformimino)-5-amino-1-(5''-phospho-D-ribosyl)-4-imidazolecarboxamide + L-Glutamine <=> D-erythro-1-(Imidazol-4-yl)glycerol 3-phosphate + 1-(5'-Phosphoribosyl)-5-amino-4-imidazolecarboxamide + L-Glutamate (R04558, EC 4.3.2.10). Catalysed by imidazole glycerol-phosphate synthase subunit HisF: Mahau_0269; imidazole glycerol-phosphate synthase subunit HisH: Mahau_0267.
(6) D-erythro-1-(Imidazol-4-yl)glycerol 3-phosphate <=> 3-(Imidazol-4-yl)-2-oxopropyl phosphate. D-erythro-1-(Imidazol-4-yl)glycerol 3-phosphate <=> 3-(Imidazol-4-yl)-2-oxopropyl phosphate + H2O (R03457, EC 4.2.1.19). Catalysed by imidazoleglycerol-phosphate dehydratase: Mahau_0266.
(7) 3-(Imidazol-4-yl)-2-oxopropyl phosphate <=> L-Histidinol phosphate. L-Histidinol phosphate + 2-Oxoglutarate <=> 3-(Imidazol-4-yl)-2-oxopropyl phosphate + L-Glutamate (R03243, EC 2.6.1.9). Catalysed by histidinol-phosphate aminotransferase: Mahau_1742.
(8) L-Histidinol phosphate <=> L-Histidinol. L-Histidinol phosphate + H2O <=> L-Histidinol + Orthophosphate (R03013, EC 3.1.3.15). Catalysed by histidinol-phosphatase (PHP family): Mahau_0261.
(9) L-Histidinol <=> L-Histidinal. L-Histidinol + NAD+ <=> L-Histidinal + NADH + H+ (R03012, EC 1.1.1.23). Catalysed by histidinol dehydrogenase: Mahau_0265.
(10) L-Histidinal <=> L-Histidine. L-Histidinal + H2O + NAD+ <=> L-Histidine + NADH + H+ (R01163, EC 1.1.1.23). Catalysed by histidinol dehydrogenase: Mahau_0265.

Glycolysis (Embden-Meyerhof pathway), glucose => pyruvate (module M00001, complete in this genome):
(1) alpha-D-Glucose <=> alpha-D-Glucose 6-phosphate. ATP + alpha-D-Glucose <=> ADP + alpha-D-Glucose 6-phosphate (R01786, EC 2.7.1.2). Catalysed by glucokinase: Mahau_0836, Mahau_1765, Mahau_1834, Mahau_2022.
(2) alpha-D-Glucose 6-phosphate <=> D-Fructose 6-phosphate (R13199, EC 5.3.1.9). Catalysed by glucose/mannose-6-phosphate isomerase: Mahau_1672, Mahau_1836.
(3) D-Fructose 6-phosphate <=> D-Fructose 1,6-bisphosphate. ATP + D-Fructose 6-phosphate <=> ADP + D-Fructose 1,6-bisphosphate (R00756, EC 2.7.1.11). Catalysed by 6-phosphofructokinase 1: Mahau_1865; ATP-dependent phosphofructokinase / diphosphate-dependent phosphofructokinase: Mahau_2254.
(4) D-Fructose 1,6-bisphosphate <=> Glycerone phosphate + D-Glyceraldehyde 3-phosphate (R01068, EC 4.1.2.13). Catalysed by fructose-bisphosphate aldolase, class II: Mahau_0254, Mahau_0823, Mahau_1377, Mahau_1673, Mahau_2034, Mahau_2707.
(5) Glycerone phosphate <=> D-Glyceraldehyde 3-phosphate. D-Glyceraldehyde 3-phosphate <=> Glycerone phosphate (R01015, EC 5.3.1.1). Catalysed by triosephosphate isomerase (TIM): Mahau_1479.
(6) D-Glyceraldehyde 3-phosphate <=> 3-Phospho-D-glyceroyl phosphate. D-Glyceraldehyde 3-phosphate + Orthophosphate + NAD+ <=> 3-Phospho-D-glyceroyl phosphate + NADH + H+ (R01061, EC 1.2.1.12). Catalysed by glyceraldehyde 3-phosphate dehydrogenase (phosphorylating): Mahau_1481.
(7) 3-Phospho-D-glyceroyl phosphate <=> 3-Phospho-D-glycerate. ATP + 3-Phospho-D-glycerate <=> ADP + 3-Phospho-D-glyceroyl phosphate (R01512, EC 2.7.2.3). Catalysed by phosphoglycerate kinase: Mahau_1480.
(8) 3-Phospho-D-glycerate <=> 2-Phospho-D-glycerate. 2-Phospho-D-glycerate <=> 3-Phospho-D-glycerate (R01518, EC 5.4.2.12). Catalysed by 2,3-bisphosphoglycerate-independent phosphoglycerate mutase: Mahau_1478.
(9) 2-Phospho-D-glycerate <=> Phosphoenolpyruvate. 2-Phospho-D-glycerate <=> Phosphoenolpyruvate + H2O (R00658, EC 4.2.1.11). Catalysed by enolase 1/2/3: Mahau_1477.
(10) Phosphoenolpyruvate <=> Pyruvate. ATP + Pyruvate <=> ADP + Phosphoenolpyruvate (R00200, EC 2.7.1.40). Catalysed by pyruvate kinase: Mahau_1398.

Cobalamin biosynthesis, cobyrinate a,c-diamide => cobalamin (module M00122, complete in this genome):
(1) Cob(II)yrinate a,c diamide <=> Adenosyl cobyrinate a,c diamide. 2 ATP + 2 Cob(II)yrinate a,c diamide + [Reduced NADPH---hemoprotein reductase] <=> 2 Triphosphate + 2 Adenosyl cobyrinate a,c diamide + [Oxidized NADPH---hemoprotein reductase] (R12184, EC 2.5.1.17). Catalysed by cob(I)alamin adenosyltransferase: Mahau_1399.
(2) Adenosyl cobyrinate a,c diamide <=> Adenosyl cobyrinate hexaamide. Adenosyl cobyrinate a,c diamide + 4 L-Glutamine + 4 ATP + 4 H2O <=> Adenosyl cobyrinate hexaamide + 4 L-Glutamate + 4 Orthophosphate + 4 ADP (R05225, EC 6.3.5.10). Catalysed by adenosylcobyric acid synthase: Mahau_0756.
(3) Adenosyl cobyrinate hexaamide <=> Adenosyl cobinamide. ATP + Adenosyl cobyrinate hexaamide + (R)-1-Aminopropan-2-ol <=> ADP + Orthophosphate + Adenosyl cobinamide (R07302, EC 6.3.1.10). Catalysed by adenosylcobinamide-phosphate synthase: Mahau_0757.
(4) Adenosyl cobinamide <=> Adenosyl cobinamide phosphate. Adenosyl cobinamide + ATP <=> Adenosyl cobinamide phosphate + ADP (R05221, EC 2.7.1.156). Catalysed by adenosylcobinamide kinase / adenosylcobinamide-phosphate guanylyltransferase: Mahau_1099. Alternatively: Adenosyl cobinamide + GTP <=> Adenosyl cobinamide phosphate + GDP (R06558, EC 2.7.1.156). Catalysed by adenosylcobinamide kinase / adenosylcobinamide-phosphate guanylyltransferase: Mahau_1099.
- Alternative to steps 3-4: Adenosyl cobyrinate hexaamide <=> Adenosyl cobinamide phosphate. Adenosyl cobyrinate hexaamide + D-1-Aminopropan-2-ol O-phosphate + ATP <=> Adenosyl cobinamide phosphate + ADP + Orthophosphate (R06529, EC 6.3.1.10). Catalysed by adenosylcobinamide-phosphate synthase: Mahau_0757.
(5) Adenosyl cobinamide phosphate <=> Adenosine-GDP-cobinamide. Adenosyl cobinamide phosphate + GTP <=> Adenosine-GDP-cobinamide + Diphosphate (R05222, EC 2.7.7.62). Catalysed by adenosylcobinamide kinase / adenosylcobinamide-phosphate guanylyltransferase: Mahau_1099.
(6) New starting compound: Dimethylbenzimidazole <=> N1-(5-Phospho-alpha-D-ribosyl)-5,6-dimethylbenzimidazole. Nicotinate D-ribonucleotide + Dimethylbenzimidazole <=> Nicotinate + N1-(5-Phospho-alpha-D-ribosyl)-5,6-dimethylbenzimidazole + H+ (R04148, EC 2.4.2.21). Catalysed by nicotinate-nucleotide--dimethylbenzimidazole phosphoribosyltransferase: Mahau_1080.
(7) N1-(5-Phospho-alpha-D-ribosyl)-5,6-dimethylbenzimidazole <=> alpha-Ribazole. N1-(5-Phospho-alpha-D-ribosyl)-5,6-dimethylbenzimidazole + H2O <=> alpha-Ribazole + Orthophosphate (R04594, EC 3.1.3.73). Catalysed by alpha-ribazole phosphatase: Mahau_0214.
(8) Adenosine-GDP-cobinamide + alpha-Ribazole <=> Cobamide coenzyme. Cobamide coenzyme + GMP <=> Adenosine-GDP-cobinamide + alpha-Ribazole (R05223, EC 2.7.8.26). Catalysed by adenosylcobinamide-GDP ribazoletransferase: Mahau_1100.

Lysine biosynthesis, DAP aminotransferase pathway, aspartate => lysine (module M00527, complete in this genome):
(1) L-Aspartate <=> 4-Phospho-L-aspartate. ATP + L-Aspartate <=> ADP + 4-Phospho-L-aspartate (R00480, EC 2.7.2.4). Catalysed by aspartate kinase: Mahau_0706.
(2) 4-Phospho-L-aspartate <=> L-Aspartate 4-semialdehyde. L-Aspartate 4-semialdehyde + Orthophosphate + NADP+ <=> 4-Phospho-L-aspartate + NADPH + H+ (R02291, EC 1.2.1.11). Catalysed by aspartate-semialdehyde dehydrogenase: Mahau_0735.
(3) L-Aspartate 4-semialdehyde <=> (2S,4S)-4-Hydroxy-2,3,4,5-tetrahydrodipicolinate. L-Aspartate 4-semialdehyde + Pyruvate <=> (2S,4S)-4-Hydroxy-2,3,4,5-tetrahydrodipicolinate + H2O (R10147, EC 4.3.3.7). Catalysed by 4-hydroxy-tetrahydrodipicolinate synthase: Mahau_0734.
(4) (2S,4S)-4-Hydroxy-2,3,4,5-tetrahydrodipicolinate <=> 2,3,4,5-Tetrahydrodipicolinate. 2,3,4,5-Tetrahydrodipicolinate + NAD+ + H2O <=> (2S,4S)-4-Hydroxy-2,3,4,5-tetrahydrodipicolinate + NADH + H+ (R04198, EC 1.17.1.8). Catalysed by 4-hydroxy-tetrahydrodipicolinate reductase: Mahau_0733, Mahau_1711. Alternatively: 2,3,4,5-Tetrahydrodipicolinate + NADP+ + H2O <=> (2S,4S)-4-Hydroxy-2,3,4,5-tetrahydrodipicolinate + NADPH + H+ (R04199, EC 1.17.1.8). Catalysed by 4-hydroxy-tetrahydrodipicolinate reductase: Mahau_0733, Mahau_1711.
(5) 2,3,4,5-Tetrahydrodipicolinate <=> LL-2,6-Diaminoheptanedioate. LL-2,6-Diaminoheptanedioate + 2-Oxoglutarate <=> 2,3,4,5-Tetrahydrodipicolinate + L-Glutamate + H2O (R07613, EC 2.6.1.83). Catalysed by LL-diaminopimelate aminotransferase: Mahau_0363.
(6) LL-2,6-Diaminoheptanedioate <=> meso-2,6-Diaminoheptanedioate (R02735, EC 5.1.1.7). Catalysed by diaminopimelate epimerase: Mahau_0362.
(7) meso-2,6-Diaminoheptanedioate <=> L-Lysine. meso-2,6-Diaminoheptanedioate <=> L-Lysine + CO2 (R00451, EC 4.1.1.20). Catalysed by diaminopimelate decarboxylase: Mahau_1449.

Siroheme biosynthesis, glutamyl-tRNA => siroheme (module M00846, complete in this genome):
(1) L-Glutamyl-tRNA(Glu) <=> (S)-4-Amino-5-oxopentanoate. L-Glutamyl-tRNA(Glu) + NADPH + H+ <=> (S)-4-Amino-5-oxopentanoate + tRNA(Glu) + NADP+ (R04109, EC 1.2.1.70). Catalysed by glutamyl-tRNA reductase: Mahau_1237.
(2) (S)-4-Amino-5-oxopentanoate <=> 5-Aminolevulinate. 5-Aminolevulinate <=> (S)-4-Amino-5-oxopentanoate (R02272, EC 5.4.3.8). Catalysed by glutamate-1-semialdehyde 2,1-aminomutase: Mahau_1242.
(3) 5-Aminolevulinate <=> Porphobilinogen. 2 5-Aminolevulinate <=> Porphobilinogen + 2 H2O (R00036, EC 4.2.1.24). Catalysed by porphobilinogen synthase: Mahau_1240.
(4) Porphobilinogen <=> Hydroxymethylbilane. 4 Porphobilinogen + H2O <=> Hydroxymethylbilane + 4 Ammonia (R00084, EC 2.5.1.61). Catalysed by hydroxymethylbilane synthase: Mahau_1238.
(5) Hydroxymethylbilane <=> Uroporphyrinogen III. Hydroxymethylbilane <=> Uroporphyrinogen III + H2O (R03165, EC 4.2.1.75). Catalysed by uroporphyrinogen III methyltransferase / synthase: Mahau_1239.
(6) Uroporphyrinogen III <=> Precorrin 2. 2 S-Adenosyl-L-methionine + Uroporphyrinogen III <=> 2 S-Adenosyl-L-homocysteine + Precorrin 2 (R03194, EC 2.1.1.107). Catalysed by uroporphyrinogen III methyltransferase / synthase: Mahau_1239.
(7) Precorrin 2 <=> Sirohydrochlorin. Precorrin 2 + NAD+ <=> Sirohydrochlorin + NADH + H+ (R03947, EC 1.3.1.76). Catalysed by precorrin-2 dehydrogenase: Mahau_1241.
(8) Sirohydrochlorin <=> Siroheme. Siroheme + 2 H+ <=> Fe2+ + Sirohydrochlorin (R02864, EC 4.99.1.4). Catalysed by sirohydrochlorin ferrochelatase: Mahau_1225.

Shikimate pathway, phosphoenolpyruvate + erythrose-4P => chorismate (module M00022, complete in this genome):
(1) Phosphoenolpyruvate + D-Erythrose 4-phosphate <=> 2-Dehydro-3-deoxy-D-arabino-heptonate 7-phosphate. Phosphoenolpyruvate + D-Erythrose 4-phosphate + H2O <=> 2-Dehydro-3-deoxy-D-arabino-heptonate 7-phosphate + Orthophosphate (R01826, EC 2.5.1.54). Catalysed by 3-deoxy-7-phosphoheptulonate synthase: Mahau_1352, Mahau_1743.
(2) 2-Dehydro-3-deoxy-D-arabino-heptonate 7-phosphate <=> 3-Dehydroquinate. 2-Dehydro-3-deoxy-D-arabino-heptonate 7-phosphate <=> 3-Dehydroquinate + Orthophosphate (R03083, EC 4.2.3.4). Catalysed by 3-dehydroquinate synthase: Mahau_1741.
(3) 3-Dehydroquinate <=> 3-Dehydroshikimate. 3-Dehydroquinate <=> 3-Dehydroshikimate + H2O (R03084, EC 4.2.1.10). Catalysed by 3-dehydroquinate dehydratase II: Mahau_0762.
(4) 3-Dehydroshikimate <=> Shikimate. Shikimate + NADP+ <=> 3-Dehydroshikimate + NADPH + H+ (R02413, EC 1.1.1.25). Catalysed by shikimate dehydrogenase: Mahau_1122.
(5) Shikimate <=> Shikimate 3-phosphate. ATP + Shikimate <=> ADP + Shikimate 3-phosphate (R02412, EC 2.7.1.71). Catalysed by shikimate kinase: Mahau_1130.
(6) Shikimate 3-phosphate <=> 5-O-(1-Carboxyvinyl)-3-phosphoshikimate. Phosphoenolpyruvate + Shikimate 3-phosphate <=> Orthophosphate + 5-O-(1-Carboxyvinyl)-3-phosphoshikimate (R03460, EC 2.5.1.19). Catalysed by 3-phosphoshikimate 1-carboxyvinyltransferase: Mahau_1745.
(7) 5-O-(1-Carboxyvinyl)-3-phosphoshikimate <=> Chorismate. 5-O-(1-Carboxyvinyl)-3-phosphoshikimate <=> Chorismate + Orthophosphate (R01714, EC 4.2.3.5). Catalysed by chorismate synthase: Mahau_1740.

UDP-MurNAc biosynthesis, Fru-6P => UDP-MurNAc (module M00995, complete in this genome):
(1) D-Fructose 6-phosphate <=> D-Glucosamine 6-phosphate. L-Glutamine + D-Fructose 6-phosphate <=> L-Glutamate + D-Glucosamine 6-phosphate (R00768, EC 2.6.1.16). Catalysed by glutamine---fructose-6-phosphate transaminase (isomerizing): Mahau_0167, Mahau_0669, Mahau_2770.
(2) D-Glucosamine 6-phosphate <=> alpha-D-Glucosamine 1-phosphate. alpha-D-Glucosamine 1-phosphate <=> D-Glucosamine 6-phosphate (R02060, EC 5.4.2.10). Catalysed by phosphoglucosamine mutase: Mahau_0668.
(3) alpha-D-Glucosamine 1-phosphate <=> N-Acetyl-alpha-D-glucosamine 1-phosphate. Acetyl-CoA + alpha-D-Glucosamine 1-phosphate <=> CoA + N-Acetyl-alpha-D-glucosamine 1-phosphate (R05332, EC 2.3.1.157). Catalysed by bifunctional UDP-N-acetylglucosamine pyrophosphorylase / glucosamine-1-phosphate N-acetyltransferase: Mahau_1010.
(4) N-Acetyl-alpha-D-glucosamine 1-phosphate <=> UDP-N-acetyl-alpha-D-glucosamine. UTP + N-Acetyl-alpha-D-glucosamine 1-phosphate <=> Diphosphate + UDP-N-acetyl-alpha-D-glucosamine (R00416, EC 2.7.7.23). Catalysed by bifunctional UDP-N-acetylglucosamine pyrophosphorylase / glucosamine-1-phosphate N-acetyltransferase: Mahau_1010.
(5) UDP-N-acetyl-alpha-D-glucosamine <=> UDP-N-acetyl-3-(1-carboxyvinyl)-D-glucosamine. Phosphoenolpyruvate + UDP-N-acetyl-alpha-D-glucosamine <=> UDP-N-acetyl-3-(1-carboxyvinyl)-D-glucosamine + Orthophosphate (R00660, EC 2.5.1.7). Catalysed by UDP-N-acetylglucosamine 1-carboxyvinyltransferase: Mahau_0332, Mahau_1589, Mahau_1782.
(6) UDP-N-acetyl-3-(1-carboxyvinyl)-D-glucosamine <=> UDP-N-acetylmuramate. UDP-N-acetylmuramate + NAD+ <=> UDP-N-acetyl-3-(1-carboxyvinyl)-D-glucosamine + NADH + H+ (R03191, EC 1.3.1.98). Catalysed by UDP-N-acetylmuramate dehydrogenase: Mahau_1833. Alternatively: UDP-N-acetylmuramate + NADP+ <=> UDP-N-acetyl-3-(1-carboxyvinyl)-D-glucosamine + NADPH + H+ (R03192, EC 1.3.1.98). Catalysed by UDP-N-acetylmuramate dehydrogenase: Mahau_1833.

NAD biosynthesis, aspartate => quinolinate => NAD (module M00115, complete in this genome):
(1) L-Aspartate <=> Iminoaspartate. L-Aspartate + Oxygen <=> Iminoaspartate + Hydrogen peroxide (R00481, EC 1.4.3.16). Catalysed by L-aspartate oxidase: Mahau_1142.
(2) Iminoaspartate <=> Quinolinate. Quinolinate + 2 H2O + Orthophosphate <=> Iminoaspartate + Glycerone phosphate (R04292, EC 2.5.1.72). Catalysed by quinolinate synthase: Mahau_1143.
(3) Quinolinate <=> Nicotinate D-ribonucleotide. Nicotinate D-ribonucleotide + Diphosphate + CO2 <=> Quinolinate + 5-Phospho-alpha-D-ribose 1-diphosphate (R03348, EC 2.4.2.19). Catalysed by nicotinate-nucleotide pyrophosphorylase (carboxylating): Mahau_1141.
(4) Nicotinate D-ribonucleotide <=> Deamino-NAD+. ATP + Nicotinate D-ribonucleotide <=> Diphosphate + Deamino-NAD+ (R03005, EC 2.7.7.18). Catalysed by nicotinate-nucleotide adenylyltransferase: Mahau_0709.
(5) Deamino-NAD+ <=> NAD+. ATP + Deamino-NAD+ + Ammonia <=> AMP + Diphosphate + NAD+ (R00189, EC 6.3.1.5). Catalysed by NAD+ synthase: Mahau_1026. Alternatively: ATP + Deamino-NAD+ + L-Glutamine + H2O <=> AMP + Diphosphate + NAD+ + L-Glutamate (R00257, EC 6.3.5.1). Catalysed by NAD+ synthase (glutamine-hydrolysing): Mahau_0449.

Threonine biosynthesis, aspartate => homoserine => threonine (module M00018, complete in this genome):
(1) L-Aspartate <=> 4-Phospho-L-aspartate. Reaction R00480 (Mahau_0706), as in step 1 of module M00527.
(2) 4-Phospho-L-aspartate <=> L-Aspartate 4-semialdehyde. Reaction R02291 (Mahau_0735), as in step 2 of module M00527.
(3) L-Aspartate 4-semialdehyde <=> L-Homoserine. L-Homoserine + NAD+ <=> L-Aspartate 4-semialdehyde + NADH + H+ (R01773, EC 1.1.1.3). Catalysed by homoserine dehydrogenase: Mahau_0703. Alternatively: L-Homoserine + NADP+ <=> L-Aspartate 4-semialdehyde + NADPH + H+ (R01775, EC 1.1.1.3). Catalysed by homoserine dehydrogenase: Mahau_0703.
(4) L-Homoserine <=> O-Phospho-L-homoserine. ATP + L-Homoserine <=> ADP + O-Phospho-L-homoserine (R01771, EC 2.7.1.39). Catalysed by homoserine kinase: Mahau_0705.
(5) O-Phospho-L-homoserine <=> L-Threonine. O-Phospho-L-homoserine + H2O <=> L-Threonine + Orthophosphate (R01466, EC 4.2.3.1). Catalysed by threonine synthase: Mahau_0704.

Pentose phosphate pathway, non-oxidative phase, fructose-6P => ribose-5P (module M00007, complete in this genome):
(1) D-Fructose 6-phosphate + D-Glyceraldehyde 3-phosphate <=> D-Erythrose 4-phosphate + D-Xylulose 5-phosphate (R01067, EC 2.2.1.1). Catalysed by transketolase: Mahau_0475, Mahau_0476, Mahau_1723, Mahau_1724, Mahau_2591, Mahau_2592.
(2) D-Erythrose 4-phosphate + D-Fructose 6-phosphate <=> Sedoheptulose 7-phosphate + D-Glyceraldehyde 3-phosphate. Sedoheptulose 7-phosphate + D-Glyceraldehyde 3-phosphate <=> D-Erythrose 4-phosphate + D-Fructose 6-phosphate (R08575, EC 2.2.1.2). Catalysed by transaldolase: Mahau_0255, Mahau_2738.
(3) Sedoheptulose 7-phosphate + D-Glyceraldehyde 3-phosphate <=> D-Ribose 5-phosphate + D-Xylulose 5-phosphate (R01641, EC 2.2.1.1). Catalysed by transketolase: Mahau_0475, Mahau_0476, Mahau_1723, Mahau_1724, Mahau_2591, Mahau_2592.
(4) D-Xylulose 5-phosphate <=> D-Ribulose 5-phosphate. D-Ribulose 5-phosphate <=> D-Xylulose 5-phosphate (R01529, EC 5.1.3.1). Catalysed by ribulose-phosphate 3-epimerase: Mahau_0991, Mahau_1767.
(5) D-Ribulose 5-phosphate <=> D-Ribose 5-phosphate. D-Ribose 5-phosphate <=> D-Ribulose 5-phosphate (R01056, EC 5.3.1.6). Catalysed by ribose 5-phosphate isomerase B: Mahau_0249, Mahau_1766.

Coenzyme A biosynthesis, pantothenate => CoA (module M00120, complete in this genome):
(1) Pantothenate <=> D-4'-Phosphopantothenate. ATP + Pantothenate <=> ADP + D-4'-Phosphopantothenate (R03018, EC 2.7.1.33). Catalysed by type III pantothenate kinase: Mahau_1462.
(2) D-4'-Phosphopantothenate <=> (R)-4'-Phosphopantothenoyl-L-cysteine. CTP + D-4'-Phosphopantothenate + L-Cysteine <=> CMP + Diphosphate + (R)-4'-Phosphopantothenoyl-L-cysteine (R04231, EC 6.3.2.5). Catalysed by phosphopantothenoylcysteine decarboxylase / phosphopantothenate---cysteine ligase: Mahau_0981.
(3) (R)-4'-Phosphopantothenoyl-L-cysteine <=> Pantetheine 4'-phosphate. (R)-4'-Phosphopantothenoyl-L-cysteine <=> Pantetheine 4'-phosphate + CO2 (R03269, EC 4.1.1.36). Catalysed by phosphopantothenoylcysteine decarboxylase / phosphopantothenate---cysteine ligase: Mahau_0981.
(4) Pantetheine 4'-phosphate <=> Dephospho-CoA. ATP + Pantetheine 4'-phosphate <=> Diphosphate + Dephospho-CoA (R03035, EC 2.7.7.3). Catalysed by pantetheine-phosphate adenylyltransferase: Mahau_0999.
(5) Dephospho-CoA <=> CoA. ATP + Dephospho-CoA <=> ADP + CoA (R00130, EC 2.7.1.24). Catalysed by dephospho-CoA kinase: Mahau_1180.

Polyamine biosynthesis, arginine => agmatine => putrescine => spermidine (module M00133, complete in this genome):
(1) L-Arginine <=> Agmatine. L-Arginine <=> Agmatine + CO2 (R00566, EC 4.1.1.19). Catalysed by arginine decarboxylase: Mahau_2078.
(2) Agmatine <=> Putrescine. Agmatine + H2O <=> Putrescine + Urea (R01157, EC 3.5.3.11). Catalysed by agmatinase: Mahau_0961.
(3) New starting compound: S-Adenosyl-L-methionine <=> S-Adenosylmethioninamine. S-Adenosyl-L-methionine + H+ <=> S-Adenosylmethioninamine + CO2 (R00178, EC 4.1.1.50). Catalysed by S-adenosylmethionine decarboxylase: Mahau_1669.
(4) S-Adenosylmethioninamine + Putrescine <=> Spermidine. S-Adenosylmethioninamine + Putrescine <=> 5'-Methylthioadenosine + Spermidine (R01920, EC 2.5.1.16). Catalysed by spermidine synthase: Mahau_0960.

C1-unit interconversion, prokaryotes (module M00140, complete in this genome):
(1) Tetrahydrofolate <=> 5,10-Methylenetetrahydrofolate. 5,10-Methylenetetrahydrofolate + Glycine + H2O <=> Tetrahydrofolate + L-Serine (R00945, EC 2.1.2.1). Catalysed by glycine hydroxymethyltransferase: Mahau_0939.
(2) 5,10-Methylenetetrahydrofolate <=> 5,10-Methenyltetrahydrofolate. 5,10-Methylenetetrahydrofolate + NADP+ <=> 5,10-Methenyltetrahydrofolate + NADPH (R01220, EC 1.5.1.5). Catalysed by methylenetetrahydrofolate dehydrogenase (NADP+) / methenyltetrahydrofolate cyclohydrolase: 5 (Mahau_0785).
(3) 5,10-Methenyltetrahydrofolate <=> 10-Formyltetrahydrofolate. 5,10-Methenyltetrahydrofolate + H2O <=> 10-Formyltetrahydrofolate + H+ (R01655, EC 3.5.4.9). Catalysed by methylenetetrahydrofolate dehydrogenase (NADP+) / methenyltetrahydrofolate cyclohydrolase: 5.
(4) 10-Formyltetrahydrofolate <=> Tetrahydrofolate. Tetrahydrofolate + Formate + ATP <=> ADP + Orthophosphate + 10-Formyltetrahydrofolate (R00943, EC 6.3.4.3). Catalysed by formate--tetrahydrofolate ligase: Mahau_0889.

Leucine biosynthesis, 2-oxoisovalerate => 2-oxoisocaproate (module M00432, complete in this genome):
(1) 3-Methyl-2-oxobutanoic acid + Acetyl-CoA <=> alpha-Isopropylmalate. alpha-Isopropylmalate + CoA <=> Acetyl-CoA + 3-Methyl-2-oxobutanoic acid + H2O (R01213, EC 2.3.3.13). Catalysed by 2-isopropylmalate synthase: Mahau_2778, Mahau_2779.
